Transport, Inner Membrane in an organism or community that the file does not name
Subsystem of iVcul (maureencarey/paradigm), a genome-scale metabolic model of an organism or community that the file does not name. It holds 42 reactions.
The model file names no subsystems; reactions are grouped by the subsystem or pathway that their identifiers have in BiGG, VMH, KEGG or MetaCyc, so a group may be only a fragment of its pathway.

1. KDO(2)-lipid IV A transport via ABC system (periplasm) (K2L4Aabcppc)
   ATP [cytoplasm] + H2O [cytoplasm] + KDO(2)-lipid IV(A) [cytoplasm] → ADP [cytoplasm] + H+ [cytoplasm] + KDO(2)-lipid IV(A) [extracellular] + Phosphate [cytoplasm]

2. Coprogen transport via ABC system (periplasm) (CPGNabcppc)
   ATP [cytoplasm] + Coprogen [extracellular] + H2O [cytoplasm] → ADP [cytoplasm] + Coprogen [cytoplasm] + H+ [cytoplasm] + Phosphate [cytoplasm]

3. Phosphatidate transport via ABC system (n-C14:1, periplasm) (PA141abcppc)
   ATP [cytoplasm] + H2O [cytoplasm] + 1,2-ditetradec-7-enoyl-sn-glycerol 3-phosphate [cytoplasm] → ADP [cytoplasm] + H+ [cytoplasm] + 1,2-ditetradec-7-enoyl-sn-glycerol 3-phosphate [extracellular] + Phosphate [cytoplasm]

4. Phosphatidylserine transport via ABC system (n-C12:0, periplasm) (PS120abcppc)
   ATP [cytoplasm] + H2O [cytoplasm] + Phosphatidylserine (didodecanoyl, n-C12:0) [cytoplasm] → ADP [cytoplasm] + H+ [cytoplasm] + Phosphate [cytoplasm] + Phosphatidylserine (didodecanoyl, n-C12:0) [extracellular]

5. Phosphatidylserine transport via ABC system (n-C16:0, periplasm) (PS160abcppc)
   ATP [cytoplasm] + H2O [cytoplasm] + Phosphatidylserine (dihexadecanoyl, n-C16:0) [cytoplasm] → ADP [cytoplasm] + H+ [cytoplasm] + Phosphate [cytoplasm] + Phosphatidylserine (dihexadecanoyl, n-C16:0) [extracellular]

6. Phosphatidylserine transport via ABC system (n-C14:1, periplasm) (PS141abcppc)
   ATP [cytoplasm] + H2O [cytoplasm] + Phosphatidylserine (ditetradec-7-enoyl, n-C14:1) [cytoplasm] → ADP [cytoplasm] + H+ [cytoplasm] + Phosphate [cytoplasm] + Phosphatidylserine (ditetradec-7-enoyl, n-C14:1) [extracellular]

7. Phosphatidylserine transport via ABC system (n-C16:1, periplasm) (PS161abcppc)
   ATP [cytoplasm] + H2O [cytoplasm] + Phosphatidylserine (dihexadec-9-enoyl, n-C16:1) [cytoplasm] → ADP [cytoplasm] + H+ [cytoplasm] + Phosphate [cytoplasm] + Phosphatidylserine (dihexadec-9-enoyl, n-C16:1) [extracellular]

8. 1,4-alpha-D-glucan transport via ABC system (periplasm) (14GLUCANabcppc)
   1,4-alpha-D-glucan [extracellular] + ATP [cytoplasm] + H2O [cytoplasm] → 1,4-alpha-D-glucan [cytoplasm] + ADP [cytoplasm] + H+ [cytoplasm] + Phosphate [cytoplasm]

9. Phosphatidylethanolamine transport via ABC system (n-C16:0, periplasm) (PE160abcppc)
   ATP [cytoplasm] + H2O [cytoplasm] + Phosphatidylethanolamine (dihexadecanoyl, n-C16:0) [cytoplasm] → ADP [cytoplasm] + H+ [cytoplasm] + Phosphatidylethanolamine (dihexadecanoyl, n-C16:0) [extracellular] + Phosphate [cytoplasm]

10. Chromate transport via ABC system (periplasm) (CRO4abcppc)
   ATP [cytoplasm] + Chromate [extracellular] + H2O [cytoplasm] → ADP [cytoplasm] + Chromate [cytoplasm] + H+ [cytoplasm] + Phosphate [cytoplasm]

11. Phosphatidylglycerol transport via ABC system (n-C16:0, periplasm) (PG160abcppc)
   ATP [cytoplasm] + H2O [cytoplasm] + Phosphatidylglycerol (dihexadecanoyl, n-C16:0) [cytoplasm] → ADP [cytoplasm] + H+ [cytoplasm] + Phosphatidylglycerol (dihexadecanoyl, n-C16:0) [extracellular] + Phosphate [cytoplasm]

12. Phosphatidylethanolamine transport via ABC system (n-C16:1, periplasm) (PE161abcppc)
   ATP [cytoplasm] + H2O [cytoplasm] + Phosphatidylethanolamine (dihexadec-9enoyl, n-C16:1) [cytoplasm] → ADP [cytoplasm] + H+ [cytoplasm] + Phosphatidylethanolamine (dihexadec-9enoyl, n-C16:1) [extracellular] + Phosphate [cytoplasm]

13. Phosphatidylglycerophosphate transport via ABC system (n-C12:0, periplasm) (PGP120abcppc)
   ATP [cytoplasm] + H2O [cytoplasm] + Phosphatidylglycerophosphate (didodecanoyl, n-C12:0) [cytoplasm] → ADP [cytoplasm] + H+ [cytoplasm] + Phosphatidylglycerophosphate (didodecanoyl, n-C12:0) [extracellular] + Phosphate [cytoplasm]

14. Phosphatidylglycerol transport via ABC system (n-C12:0, periplasm) (PG120abcppc)
   ATP [cytoplasm] + H2O [cytoplasm] + Phosphatidylglycerol (didodecanoyl, n-C12:0) [cytoplasm] → ADP [cytoplasm] + H+ [cytoplasm] + Phosphatidylglycerol (didodecanoyl, n-C12:0) [extracellular] + Phosphate [cytoplasm]

15. Phosphatidylglycerophosphate transport via ABC system (n-C14:1, periplasm) (PGP141abcppc)
   ATP [cytoplasm] + H2O [cytoplasm] + Phosphatidylglycerophosphate (ditetradec-7-enoyl, n-C14:1) [cytoplasm] → ADP [cytoplasm] + H+ [cytoplasm] + Phosphatidylglycerophosphate (ditetradec-7-enoyl, n-C14:1) [extracellular] + Phosphate [cytoplasm]

16. Phosphatidylglycerol transport via ABC system (n-C14:0, periplasm) (PG140abcppc)
   ATP [cytoplasm] + H2O [cytoplasm] + Phosphatidylglycerol (ditetradecanoyl, n-C14:0) [cytoplasm] → ADP [cytoplasm] + H+ [cytoplasm] + Phosphatidylglycerol (ditetradecanoyl, n-C14:0) [extracellular] + Phosphate [cytoplasm]

17. Phosphatidylglycerol transport via ABC system (n-C18:1, periplasm) (PG181abcppc)
   ATP [cytoplasm] + H2O [cytoplasm] + Phosphatidylglycerol (dioctadec-11-enoyl, n-C18:1) [cytoplasm] → ADP [cytoplasm] + H+ [cytoplasm] + Phosphatidylglycerol (dioctadec-11-enoyl, n-C18:1) [extracellular] + Phosphate [cytoplasm]

18. Iron (III) transport via ABC system (GTP) (periplasm) (FE3Gabcppc)
   Iron (Fe3+) [extracellular] + GTP [cytoplasm] + H2O [cytoplasm] → Iron (Fe3+) [cytoplasm] + GDP [cytoplasm] + H+ [cytoplasm] + Phosphate [cytoplasm]

19. Phosphatidylglycerophosphate transport via ABC system (n-C16:1, periplasm) (PGP161abcppc)
   ATP [cytoplasm] + H2O [cytoplasm] + Phosphatidylglycerophosphate (dihexadec-9-enoyl, n-C16:1) [cytoplasm] → ADP [cytoplasm] + H+ [cytoplasm] + Phosphatidylglycerophosphate (dihexadec-9-enoyl, n-C16:1) [extracellular] + Phosphate [cytoplasm]

20. Phosphatidylglycerophosphate transport via ABC system (n-C18:0, periplasm) (PGP180abcppc)
   ATP [cytoplasm] + H2O [cytoplasm] + Phosphatidylglycerophosphate (dioctadecanoyl, n-C18:0) [cytoplasm] → ADP [cytoplasm] + H+ [cytoplasm] + Phosphatidylglycerophosphate (dioctadecanoyl, n-C18:0) [extracellular] + Phosphate [cytoplasm]

21. Phosphatidate transport via ABC system (n-C12:0, periplasm) (PA120abcppc)
   ATP [cytoplasm] + H2O [cytoplasm] + 1,2-didodecanoyl-sn-glycerol 3-phosphate [cytoplasm] → ADP [cytoplasm] + H+ [cytoplasm] + 1,2-didodecanoyl-sn-glycerol 3-phosphate [extracellular] + Phosphate [cytoplasm]

22. Phosphatidate transport via ABC system (n-C18:0, periplasm) (PA180abcppc)
   ATP [cytoplasm] + H2O [cytoplasm] + 1,2-dioctadecanoyl-sn-glycerol 3-phosphate [cytoplasm] → ADP [cytoplasm] + H+ [cytoplasm] + 1,2-dioctadecanoyl-sn-glycerol 3-phosphate [extracellular] + Phosphate [cytoplasm]

23. Phosphatidate transport via ABC system (n-C18:1, periplasm) (PA181abcppc)
   ATP [cytoplasm] + H2O [cytoplasm] + 1,2-dioctadec-11-enoyl-sn-glycerol 3-phosphate [cytoplasm] → ADP [cytoplasm] + H+ [cytoplasm] + 1,2-dioctadec-11-enoyl-sn-glycerol 3-phosphate [extracellular] + Phosphate [cytoplasm]

24. Phosphatidylserine transport via ABC system (n-C18:1, periplasm) (PS181abcppc)
   ATP [cytoplasm] + H2O [cytoplasm] + Phosphatidylserine (dioctadec-11-enoyl, n-C18:1) [cytoplasm] → ADP [cytoplasm] + H+ [cytoplasm] + Phosphate [cytoplasm] + Phosphatidylserine (dioctadec-11-enoyl, n-C18:1) [extracellular]

25. Phosphatidylethanolamine transport via ABC system (n-C12:0, periplasm) (PE120abcppc)
   ATP [cytoplasm] + H2O [cytoplasm] + Phosphatidylethanolamine (didodecanoyl, n-C12:0) [cytoplasm] → ADP [cytoplasm] + H+ [cytoplasm] + Phosphatidylethanolamine (didodecanoyl, n-C12:0) [extracellular] + Phosphate [cytoplasm]

26. Phosphatidylethanolamine transport via ABC system (n-C18:0, periplasm) (PE180abcppc)
   ATP [cytoplasm] + H2O [cytoplasm] + Phosphatidylethanolamine (dioctadecanoyl, n-C18:0) [cytoplasm] → ADP [cytoplasm] + H+ [cytoplasm] + Phosphatidylethanolamine (dioctadecanoyl, n-C18:0) [extracellular] + Phosphate [cytoplasm]

27. Phosphatidylethanolamine transport via ABC system (n-C18:1, periplasm) (PE181abcppc)
   ATP [cytoplasm] + H2O [cytoplasm] + Phosphatidylethanolamine (dioctadec-11-enoyl, n-C18:1) [cytoplasm] → ADP [cytoplasm] + H+ [cytoplasm] + Phosphatidylethanolamine (dioctadec-11-enoyl, n-C18:1) [extracellular] + Phosphate [cytoplasm]

28. Phosphatidylglycerol transport via ABC system (n-C14:1, periplasm) (PG141abcppc)
   ATP [cytoplasm] + H2O [cytoplasm] + Phosphatidylglycerol (ditetradec-7-enoyl, n-C14:1) [cytoplasm] → ADP [cytoplasm] + H+ [cytoplasm] + Phosphatidylglycerol (ditetradec-7-enoyl, n-C14:1) [extracellular] + Phosphate [cytoplasm]

29. Phosphatidylglycerol transport via ABC system (n-C18:0, periplasm) (PG180abcppc)
   ATP [cytoplasm] + H2O [cytoplasm] + Phosphatidylglycerol (dioctadecanoyl, n-C18:0) [cytoplasm] → ADP [cytoplasm] + H+ [cytoplasm] + Phosphatidylglycerol (dioctadecanoyl, n-C18:0) [extracellular] + Phosphate [cytoplasm]

30. Phosphatidylglycerophosphate transport via ABC system (n-C14:0, periplasm) (PGP140abcppc)
   ATP [cytoplasm] + H2O [cytoplasm] + Phosphatidylglycerophosphate (ditetradecanoyl, n-C14:0) [cytoplasm] → ADP [cytoplasm] + H+ [cytoplasm] + Phosphatidylglycerophosphate (ditetradecanoyl, n-C14:0) [extracellular] + Phosphate [cytoplasm]

31. Phosphatidylserine transport via ABC system (n-C14:0, periplasm) (PS140abcppc)
   ATP [cytoplasm] + H2O [cytoplasm] + Phosphatidylserine (ditetradecanoyl, n-C14:0) [cytoplasm] → ADP [cytoplasm] + H+ [cytoplasm] + Phosphate [cytoplasm] + Phosphatidylserine (ditetradecanoyl, n-C14:0) [extracellular]

32. Phosphatidate transport via ABC system (n-C16:1, periplasm) (PA161abcppc)
   ATP [cytoplasm] + H2O [cytoplasm] + 1,2-dihexadec-9-enoyl-sn-glycerol 3-phosphate [cytoplasm] → ADP [cytoplasm] + H+ [cytoplasm] + 1,2-dihexadec-9-enoyl-sn-glycerol 3-phosphate [extracellular] + Phosphate [cytoplasm]

33. Phosphatidylserine transport via ABC system (n-C18:0, periplasm) (PS180abcppc)
   ATP [cytoplasm] + H2O [cytoplasm] + Phosphatidylserine (dioctadecanoyl, n-C18:0) [cytoplasm] → ADP [cytoplasm] + H+ [cytoplasm] + Phosphate [cytoplasm] + Phosphatidylserine (dioctadecanoyl, n-C18:0) [extracellular]

34. Sulfite transport via ABC system (periplasm) (SO3abcppc)
   ATP [cytoplasm] + H2O [cytoplasm] + Sulfite [extracellular] → ADP [cytoplasm] + H+ [cytoplasm] + Phosphate [cytoplasm] + Sulfite [cytoplasm]

35. Phosphatidylethanolamine transport via ABC system (n-C14:1, periplasm) (PE141abcppc)
   ATP [cytoplasm] + H2O [cytoplasm] + Phosphatidylethanolamine (ditetradec-7-enoyl, n-C14:1) [cytoplasm] → ADP [cytoplasm] + H+ [cytoplasm] + Phosphatidylethanolamine (ditetradec-7-enoyl, n-C14:1) [extracellular] + Phosphate [cytoplasm]

36. Phosphatidylglycerol transport via ABC system (n-C16:1, periplasm) (PG161abcppc)
   ATP [cytoplasm] + H2O [cytoplasm] + Phosphatidylglycerol (dihexadec-9-enoyl, n-C16:1) [cytoplasm] → ADP [cytoplasm] + H+ [cytoplasm] + Phosphatidylglycerol (dihexadec-9-enoyl, n-C16:1) [extracellular] + Phosphate [cytoplasm]

37. Phosphatidylglycerophosphate transport via ABC system (n-C16:0, periplasm) (PGP160abcppc)
   ATP [cytoplasm] + H2O [cytoplasm] + Phosphatidylglycerophosphate (dihexadecanoyl, n-C16:0) [cytoplasm] → ADP [cytoplasm] + H+ [cytoplasm] + Phosphatidylglycerophosphate (dihexadecanoyl, n-C16:0) [extracellular] + Phosphate [cytoplasm]

38. Phosphatidylglycerophosphate transport via ABC system (n-C18:1, periplasm) (PGP181abcppc)
   ATP [cytoplasm] + H2O [cytoplasm] + Phosphatidylglycerophosphate (dioctadec-11-enoyl, n-C18:1) [cytoplasm] → ADP [cytoplasm] + H+ [cytoplasm] + Phosphatidylglycerophosphate (dioctadec-11-enoyl, n-C18:1) [extracellular] + Phosphate [cytoplasm]

39. Aerobactin transport via ABC system (periplasm) (ARBTNabcppc)
   Aerobactin [extracellular] + ATP [cytoplasm] + H2O [cytoplasm] → ADP [cytoplasm] + Aerobactin [cytoplasm] + H+ [cytoplasm] + Phosphate [cytoplasm]

40. Phosphatidate transport via ABC system (n-C14:0, periplasm) (PA140abcppc)
   ATP [cytoplasm] + H2O [cytoplasm] + 1,2-ditetradecanoyl-sn-glycerol 3-phosphate [cytoplasm] → ADP [cytoplasm] + H+ [cytoplasm] + 1,2-ditetradecanoyl-sn-glycerol 3-phosphate [extracellular] + Phosphate [cytoplasm]

41. Phosphatidate transport via ABC system (n-C16:0, periplasm) (PA160abcppc)
   ATP [cytoplasm] + H2O [cytoplasm] + 1,2-dihexadecanoyl-sn-glycerol 3-phosphate [cytoplasm] → ADP [cytoplasm] + H+ [cytoplasm] + 1,2-dihexadecanoyl-sn-glycerol 3-phosphate [extracellular] + Phosphate [cytoplasm]

42. Phosphatidylethanolamine transport via ABC system (n-C14:0, periplasm) (PE140abcppc)
   ATP [cytoplasm] + H2O [cytoplasm] + Phosphatidylethanolamine (ditetradecanoyl, n-C14:0) [cytoplasm] → ADP [cytoplasm] + H+ [cytoplasm] + Phosphatidylethanolamine (ditetradecanoyl, n-C14:0) [extracellular] + Phosphate [cytoplasm]